One subsystem of 1091045.3 (emmamglass/PATHGENN), a genome-scale metabolic model of Cutibacterium acnes subsp. defendens ATCC 11828: 6 reactions and 8 genes.
The model file names no subsystems; reactions are grouped by the subsystem or pathway that their identifiers have in BiGG, VMH, KEGG or MetaCyc, so a group may be only a fragment of its pathway.
Identifiers like dfg:B0537_10010 are KEGG genes, often of other species, which seem to stand in for this genome's matching genes.

reaction | equation | compartment | EC | gene rule | PMID
reduced ferredoxin:dinitrogen oxidoreductase (ATP-hydrolysing) | N2 + 16 H2O + 16 ATP + 8 Reducedferredoxin ⇌ 16 ADP + 16 Phosphate + 2 NH3 + 6 H+ + 8 Oxidizedferredoxin + H2 | cytosol | 1.18.6.1 | dfg:B0537_10010 | -
ATP:carbamate phosphotransferase | Carbamate + ATP ⇌ ADP + Carbamoylphosphate | cytosol | 2.7.2.2 | pad:TIIST44_09635 or pad:TIIST44_11540 or pad:TIIST44_09640 or haxi:HAALTHF_04080n | -
Nitrite Reductase (Nad(P)H) | 2 H2O + 3 NADP + NH3 → 3 NADPH + 4 H+ + Nitrite | cytosol | 1.7.1.4 | - | -
Nitrite Reductase (No-Forming) | Nitrite + H+ + Cytochrome c2+ ⇌ NO + H2O + Cytochrome c3+ | cytosol | 1.7.2.1 | pad:TIIST44_05100 or brv:CFK39_03585 | -
ammonia:ferricytochrome-c oxidoreductase | 2 H2O + NH3 + 6 Cytochrome c3+ ⇌ 7 H+ + Nitrite + 6 Cytochrome c2+ | cytosol | 1.7.2.2 | dak:DaAHT2_0048 | -
Nitric-Oxide:Oxidized Azurin Oxidoreductase | Oxidized azurin + H2O + NO ⇌ Reduced azurin + H+ + Nitrite | cytosol | 1.7.2.1 | pad:TIIST44_05100 or brv:CFK39_03585 | -

Subsystem: Nitrogen metabolism